blankName (saracardoso/Metabolic_Models): Pentose and glucuronate interconversions
Organism: Homo sapiens
15 reactions and 13 genes.

- D-xylose + H+ + NADPH => NADP+ + xylitol in the cytosol. MAR04592 (EC 1.1.1.21), encoded by AKR1B1 or AKR1B10. Closed in the default model.
- NAD+ + xylitol => H+ + L-xylulose + NADH in the cytosol. MAR04591 (EC 1.1.1.15), encoded by PECR or MECR. PMID 13373783.
- H+ + L-xylulose + NADPH => NADP+ + xylitol in the cytosol. MAR04590 (EC 1.1.1.10), encoded by DCXR. PMID 28341, 4397414, 6821187.
- NAD+ + xylitol => D-xylulose + H+ + NADH in the cytosol. MAR04593 (EC 1.1.1.9), encoded by SORD.
- ADP + D-xylulose-5-phosphate + H+ <=> ATP + D-xylulose in the cytosol. MAR04595 (EC 2.7.1.17), encoded by XYLB.
- H+ + L-xylulose + NADH <=> L-arabitol + NAD+ in the cytosol. MAR08342, no gene assigned.
- 3-dehydro-L-gulonate + H+ <=> CO2 + L-xylulose in the cytosol. MAR08353, no gene assigned.
- H+ + L-arabinose + NADPH => L-arabitol + NADP+ in the cytosol. MAR08341 (EC 1.1.1.21, 1.1.1.2), encoded by AKR7A2 or AKR1B1 or AKR1A1.
- glucuronate + H+ + NADPH <=> L-gulonate + NADP+ in the endoplasmic reticulum. MAR08344, encoded by AKR1A1.
- 3-dehydro-L-gulonate + H+ + NADH <=> L-gulonate + NAD+ in the cytosol. MAR08352, encoded by CRYL1.
- glucuronate + H+ + NADPH <=> L-gulonate + NADP+ in the cytosol. MAR06537 (EC 1.1.1.2), encoded by AKR1A1. PMID 1748675.
- ATP + D-ribulose => ADP + H+ + ribulose-5-phosphate in the cytosol. MAR08726, encoded by RBKS.
- H2O + UDP-glucuronate => D-glucuronate 1-phosphate + 2 H+ + UMP in the cytosol. MAR08727 (EC 2.4.1.117), encoded by ALG5.
- D-glucuronate 1-phosphate + H2O => glucuronate + Pi in the cytosol. MAR08728, no gene assigned.
- H2O + UDP-glucuronate => glucuronate + H+ + UDP in the cytosol. MAR08729 (EC 4.1.1.35), encoded by UXS1.